AGORA2 Staphylococcus aureus subsp aureus CIG1750: Arginine and proline metabolism
Organism: Staphylococcus aureus subsp aureus CIG1750
24 reactions and 25 genes.

1. 5-deoxyadenosine nuclosidase (5DOAN)
   5-Deoxyadenosine + H2O -> 5-deoxyribose + Adenine  (cytosol)

2. acetylornithine transaminase (ACOTA), EC 2.6.1.11
   N(2)-acetyl-L-ornithine + 2-Oxoglutarate <-> 2-acetamido-5-oxopentanoate + L-glutamate  (cytosol)
   Genes: 931439.3.769_7.peg

3. ornithine transacetylase (ORNTAC), EC 2.3.1.35
   N(2)-acetyl-L-ornithine + L-glutamate <-> N-acetyl-L-glutamate(2-) + Ornithine  (cytosol)
   Genes: 931439.3.2704_17.peg

4. acetylglutamate kinase (ACGK), EC 2.7.2.8
   N-acetyl-L-glutamate(2-) + ATP -> N-acetyl-L-gamma-glutamyl phosphate(3-) + ADP  (cytosol)
   Genes: 931439.3.768_19_1.peg

5. ornithine transaminase (ORNTA), EC 2.6.1.13
   2-Oxoglutarate + Ornithine -> L-Glutamate 5-semialdehyde + L-glutamate  (cytosol)
   Genes: DH54_RS08710

6. Adenosylmethionine Decarboxylase (ADMDC), EC 4.1.1.50
   S-Adenosyl-L-methionine + H+ -> S-Adenosylmethioninamine + CO2  (cytosol)

7. allophanate hydrolase (ALPHNH), EC 3.5.1.54
   Allophanate + H2O + 3 H+ -> 2 CO2 + 2 Ammonium  (cytosol)
   Genes: (DH54_RS15885 or DH54_RS10620) and (DH54_RS10615 or DH54_RS15890)

8. amidase (AMID), EC 3.5.1.4
   4-Guanidinobutanamide + H2O -> 4-Guanidinobutanoate + Ammonium  (cytosol)
   Genes: DH54_RS18070

9. amidase (AMID2), EC 3.5.1.4
   H2O + 2-Phenylacetamide -> Ammonium + phenylacetate  (cytosol)
   Genes: DH54_RS18070

10. amidase (AMID4), EC 3.5.1.4
   Acetamide + H2O -> Acetate + Ammonium  (cytosol)
   Genes: DH54_RS18070

11. amidase (AMID5), EC 3.5.1.4
   Acrylamide + H2O -> acrylate + Ammonium  (cytosol)
   Genes: DH54_RS18070

12. Arginine deiminase (ARGDA), EC 3.5.3.6
   L-arginine + H2O -> L-citrulline + Ammonium  (cytosol)
   Genes: DH54_RS07340

13. arginine decarboxylase (ARGDC), EC 4.1.1.19
   L-arginine + H+ -> agmatinium(2+) + CO2  (cytosol)
   Genes: DH54_RS09370

14. agmatinase (AGMT), EC 3.5.3.11
   agmatinium(2+) + H2O -> Putrescine + Urea  (cytosol)

15. urease (UREA), EC 3.5.1.5
   H2O + 2 H+ + Urea -> CO2 + 2 Ammonium  (cytosol)
   Genes: (DH54_RS05705 and DH54_RS05700 and DH54_RS05710) or (DH54_RS0103100 and DH54_RS05715 and DH54_RS05720 and DH54_RS05725)

16. Carbamate kinase (CBMKr), EC 2.7.2.2
   ATP + CO2 + Ammonium <-> ADP + Carbamoyl phosphate + 2 H+  (cytosol)
   Genes: DH54_RS07325 or DH54_RS12825

17. L-Erythro-4-Hydroxyglutamate:2-Oxoglutarate Aminotransferase (EHGLAT), EC 2.6.1.1
   2-Oxoglutarate + erythro-4-hydroxy-L-glutamate(1-) -> 4-hydroxy-2-oxoglutarate(2-) + L-glutamate  (cytosol)
   Genes: DH54_RS17670

18. methylthioadenosine nucleosidase (MTAN), EC 3.2.2.16
   5-Methylthioadenosine + H2O -> 5-Methylthio-D-ribose + Adenine  (cytosol)
   Genes: DH54_RS15840 and DH54_RS15840

19. Nitric Oxide Synthase (Intermediate Forming) (NOS1), EC 1.14.13.39
   L-arginine + H+ + NADPH + O2 -> H2O + NADP+ + N-(omega)-Hydroxyarginine  (cytosol)
   Genes: DH54_RS17560

20. N-(omega)-Hydroxyarginine,NADPH:oxygen oxidoreductase (nitric-oxide-forming) (NWHARGOX), EC 1.14.13.165
   NADPH + 2 N-(omega)-Hydroxyarginine + 2 O2 -> 2 L-citrulline + 2 H2O + H+ + NADP+ + 2 Nitric oxide  (cytosol)
   Genes: DH54_RS17560

21. L-ProlineNADP+ 5-oxidoreductase (P5CRyr), EC 1.5.1.2
   NADP+ + L-proline <-> 1-Pyrroline-5-carboxylate + 2 H+ + NADPH  (cytosol)
   Genes: DH54_RS15380

22. L-ProlineNAD+ 5-Oxidoreductase (PRO1x), EC 1.5.1.2, 1.5.99.8
   NAD+ + L-proline -> 1-Pyrroline-5-carboxylate + 2 H+ + NADH  (cytosol)
   Genes: DH54_RS15380

23. Proline Dehydrogenase (PROD2), EC 1.5.-.-, 1.5.99.8
   FAD + L-proline -> 1-Pyrroline-5-carboxylate + FADH2 + H+  (cytosol)
   Genes: DH54_RS16685

24. Proline dehydrogenase (trans-4-Hydroxy-L-proline) (PROD3), EC 1.5.99.8
   trans-4-hydroxy-L-proline + FAD <-> L-1-Pyrroline-3-hydroxy-5-carboxylate + FADH2 + H+  (cytosol)
   Genes: DH54_RS16685